One subsystem of bin89.mdl (vicru93/Community-scale-metabolic-modelling-in-AD), a genome-scale metabolic model of an organism or community that the file does not name: 9 reactions and 19 genes.
The model file names no subsystems; reactions are grouped by the subsystem or pathway that their identifiers have in BiGG, VMH, KEGG or MetaCyc, so a group may be only a fragment of its pathway.

reaction | equation | compartment | EC | gene rule | PMID
phosphate:oxaloacetate carboxy-lyase (adding phosphate;phosphoenolpyruvate-forming) | Phosphate + Oxaloacetate + H+ <-> H2O + CO2 + Phosphoenolpyruvate | cytosol | 4.1.1.31 | bin89.fa_assembly.RAST.CDS.2558 and bin89.fa_assembly.RAST.CDS.2558_mRNA | -
oxaloacetate carboxy-lyase (pyruvate-forming) | Oxaloacetate + H+ -> CO2 + Pyruvate | cytosol | 4.1.1.3, 4.1.1.112, 1.1.1.38, 1.1.1.40 | bin89.fa_assembly.RAST.CDS.1701 | -
Acetyl-CoA:formate C-acetyltransferase | CoA + Pyruvate -> Acetyl-CoA + Formate | cytosol | 2.3.1.54 | bin89.fa_assembly.RAST.CDS.271_mRNA and bin89.fa_assembly.RAST.CDS.271 | -
acetyl-CoA:glyoxylate C-acetyltransferase (thioester-hydrolysing, carboxymethyl-forming) | H2O + Acetyl-CoA + Glyoxalate -> CoA + H+ + L-Malate | cytosol | 4.1.3.2, 2.3.3.9 | bin89.fa_assembly.RAST.CDS.1318_mRNA and bin89.fa_assembly.RAST.CDS.1318 | -
(S)-Malate:NADP+ oxidoreductase(oxaloacetate-decarboxylating) | NADP + L-Malate -> NADPH + CO2 + Pyruvate | cytosol | 1.1.1.40 | bin89.fa_assembly.RAST.CDS.2583_mRNA and bin89.fa_assembly.RAST.CDS.2583 | -
(S)-lactaldehyde:NAD+ oxidoreductase | H2O + NAD + L-Lactaldehyde <-> NADH + 2 H+ + L-Lactate | cytosol | 1.2.1.22, 1.2.1.21, 1.2.1.- | bin89.fa_assembly.RAST.CDS.1333_mRNA and bin89.fa_assembly.RAST.CDS.404 and bin89.fa_assembly.RAST.CDS.404_mRNA and bin89.fa_assembly.RAST.CDS.1333 | -
Acetyl phosphate phosphohydrolase | H2O + Acetylphosphate -> Phosphate + Acetate + H+ | cytosol | 3.6.1.7 | bin89.fa_assembly.RAST.CDS.2661_mRNA and bin89.fa_assembly.RAST.CDS.2661 | -
Dihydrolipoamide:NAD+ oxidoreductase | NAD + Dihydrolipoamide <-> NADH + H+ + Lipoamide | cytosol | 1.8.1.4 | bin89.fa_assembly.RAST.CDS.1340_mRNA and bin89.fa_assembly.RAST.CDS.1340 | -
(R)-S-Lactoylglutathione methylglyoxal-lyase (isomerizing) | (R)-S-Lactoylglutathione <-> GSH + 2-Oxopropanal | cytosol | 4.4.1.5 | bin89.fa_assembly.RAST.CDS.1924 and bin89.fa_assembly.RAST.CDS.1924_mRNA | -

Genes: bin89.fa_assembly.RAST.CDS.2558, bin89.fa_assembly.RAST.CDS.2558_mRNA, bin89.fa_assembly.RAST.CDS.1701, bin89.fa_assembly.RAST.CDS.1333_mRNA, bin89.fa_assembly.RAST.CDS.404, bin89.fa_assembly.RAST.CDS.404_mRNA, bin89.fa_assembly.RAST.CDS.1333, bin89.fa_assembly.RAST.CDS.2661_mRNA, bin89.fa_assembly.RAST.CDS.2661, bin89.fa_assembly.RAST.CDS.2583_mRNA, bin89.fa_assembly.RAST.CDS.2583, bin89.fa_assembly.RAST.CDS.1340_mRNA, bin89.fa_assembly.RAST.CDS.1340, bin89.fa_assembly.RAST.CDS.271_mRNA, bin89.fa_assembly.RAST.CDS.271, bin89.fa_assembly.RAST.CDS.1318_mRNA, bin89.fa_assembly.RAST.CDS.1318, bin89.fa_assembly.RAST.CDS.1924, bin89.fa_assembly.RAST.CDS.1924_mRNA

Subsystem: Pyruvate metabolism